Alanine and aspartate metabolism in Staphylococcus aureus subsp aureus TCH60
Subsystem of AGORA2 Staphylococcus aureus subsp aureus TCH60, a genome-scale metabolic model of Staphylococcus aureus subsp aureus TCH60, version 2.01. It holds 8 reactions and 9 genes.

1. L-alanine dehydrogenase, EC 1.4.1.1
   L-alanine + H2O + NAD+ => H+ + NADH + Ammonium + Pyruvate  (cytosol)
   Genes: 548473.6.1402.peg or 548473.6.1724.peg

2. Alanine Racemase, EC 5.1.1.1
   L-alanine <=> D-alanine  (cytosol)
   Genes: 548473.6.1095.peg

3. D-alanine--D-alanine ligase (EC 6.3.2.4)
   2 D-alanine + ATP => ADP + D-Alanyl-D-alanine + H+ + phosphate  (cytosol)

4. Argininosuccinate Lyase, EC 4.3.2.1
   N(omega)-(L-Arginino)succinate <=> L-arginine + Fumarate  (cytosol)
   Genes: 548473.6.1197_25.peg or 548473.6.2234_26.peg

5. Argininosuccinate Synthase, EC 6.3.4.5
   L-aspartate + ATP + L-citrulline => AMP + N(omega)-(L-Arginino)succinate + H+ + Diphosphate  (cytosol)
   Genes: 548473.6.2233_23.peg

6. Asparagine Synthase (Glutamine-Hydrolysing), EC 6.3.5.4
   L-aspartate + ATP + L-glutamine + H2O => AMP + L-asparagine + L-glutamate + H+ + Diphosphate  (cytosol)

7. L-Asparagine Amidohydrolase / Cyanoamino Acid Metabolism / Nitrogen Metabolism Ec:3.5.1.1 Ec:3.5.1.38
   L-asparagine + H2O => L-aspartate + Ammonium  (cytosol)
   Genes: 548473.6.1686_15.peg

8. Aspartate Transaminase, EC 2.6.1.1
   2-Oxoglutarate + L-aspartate <=> L-glutamate + Oxaloacetate  (cytosol)
   Genes: 548473.6.1169.peg or 548473.6.663.peg

Genes: 548473.6.1402.peg, 548473.6.1724.peg, 548473.6.1095.peg, 548473.6.1197_25.peg, 548473.6.2234_26.peg, 548473.6.2233_23.peg, 548473.6.1169.peg, 548473.6.663.peg, 548473.6.1686_15.peg